# De Novo Triacylglycerol Biosynthesis TG(18:3(9Z,12Z,15Z)/16:0/20:4(8Z,11Z,14Z,17Z)) (SMP0025637, PW026512)

Organism: Homo sapiens
Category: Metabolite Pathway / Metabolic

## Summary
A triglyceride (TG, triacylglycerol, TAG, or triacylglyceride) is an ester derived from glycerol and three fatty acids. Triglycerides are the main constituents of body fat in humans and other animals, as well as vegetable fat. They are also present in the blood to enable the bidirectional transference of adipose fat and blood glucose from the liver, and are a major component of human skin oils. (Wikipedia) De novo biosynthesis of triglycerides is also known as the phosphatidic acid pathway, and it is mainly associated with the liver and adipose tissue. All membrane-localized enzymes are coloured dark green in the image. First, dihydroxyacetone phosphate (or glycerone phosphate) from glycolysis is used by the cytosolic enzyme glycerol-3-phosphate dehydrogenase [NAD(+)] to synthesize sn-glycerol 3-phosphate. Second, the mitochondrial outer membrane enzyme glycerol-3-phosphate acyltransferase esterifies an acyl-group to the sn-1 position of sn-glycerol 3-phosphate to form 1-acyl-sn-glycerol 3-phosphate (lysophosphatidic acid or LPA). The next three steps are localized to the endoplasmic reticulum membrane. The enzyme 1-acyl-sn-glycerol-3-phosphate acyltransferase converts LPA into phosphatidic acid (1,2-diacyl-sn-glycerol 3-phosphate) by esterifying an acyl-group to the sn-2 position of the glycerol backbone. Next, magnesium-dependent phosphatidate phosphatase catalyzes the conversion of phosphatidic acid into diacylglycerol. Last, the enzyme diacylglycerol O-acyltransferase synthesizes triacylglycerol from diacylglycerol and a fatty acyl-CoA.

## Proteins
Glycerol-3-phosphate acyltransferase 1, mitochondrial (GPAM, Q9HCL2); Glycerol-3-phosphate dehydrogenase [NAD(+)], cytoplasmic (GPD1, P21695); 1-acyl-sn-glycerol-3-phosphate acyltransferase alpha (AGPAT1, Q99943); Diacylglycerol O-acyltransferase 1 (DGAT1, O75907); Phosphatidate phosphatase LPIN1 (LPIN1, Q14693)

## Metabolites
Coenzyme A; DG(18:3(9Z,12Z,15Z)/16:0/0:0); Dihydroxyacetone phosphate; Eicosatetraenoyl-CoA; Glycerol 3-phosphate; Hydrogen Ion; LPA(18:3(9Z,12Z,15Z)/0:0); NAD; NADH; PA(18:3(9Z,12Z,15Z)/16:0); Palmityl-CoA; Phosphate; TG(18:3(9Z,12Z,15Z)/16:0/20:4(8Z,11Z,14Z,17Z)); Water; alpha-Linolenoyl-CoA

## Reactions
1. NADH + Dihydroxyacetone phosphate + Hydrogen Ion => NAD + Glycerol 3-phosphate; enzyme: Glycerol-3-phosphate dehydrogenase [NAD(+)], cytoplasmic (GPD1)
2. alpha-Linolenoyl-CoA + Glycerol 3-phosphate => Coenzyme A + LPA(18:3(9Z,12Z,15Z)/0:0); enzyme: Glycerol-3-phosphate acyltransferase 1, mitochondrial (GPAM)
3. Palmityl-CoA + LPA(18:3(9Z,12Z,15Z)/0:0) => Coenzyme A + PA(18:3(9Z,12Z,15Z)/16:0); enzyme: 1-acyl-sn-glycerol-3-phosphate acyltransferase alpha (AGPAT1)
4. Water + PA(18:3(9Z,12Z,15Z)/16:0) => DG(18:3(9Z,12Z,15Z)/16:0/0:0) + Phosphate; enzyme: Phosphatidate phosphatase LPIN1 (LPIN1)
5. DG(18:3(9Z,12Z,15Z)/16:0/0:0) + Eicosatetraenoyl-CoA => Coenzyme A + TG(18:3(9Z,12Z,15Z)/16:0/20:4(8Z,11Z,14Z,17Z)); enzyme: Diacylglycerol O-acyltransferase 1 (DGAT1)

## Linked pathways
Glycolysis via Dihydroxyacetone phosphate

## References
PMID 18238778, PMID 21873652, PMID 16214399, PMID 8944226, PMID 24549054, PMID 7772607, PMID 14702039, PMID 17974005